AGORA2 Acinetobacter baumannii ABNIH22: Pyrimidine catabolism
Organism: Acinetobacter baumannii ABNIH22
8 reactions and 6 genes.

- dUTP + H2O => dUMP + H+ + Diphosphate in the cytosol. DUTP Diphosphatase (EC 3.6.1.-, 3.6.1.23, 3.6.1.9), encoded by ABNIH22_RS22455 or ABNIH22_RS36275.
- dUMP + H2O => Deoxyuridine + phosphate in the cytosol. 5-Nucleotidase (dUMP) (EC 3.1.3.5, 3.1.3.89), encoded by ABNIH22_RS32315 or (ABNIH22_RS36400 or ABNIH22_RS29560).
- dCMP + H2O => Deoxycytidine + phosphate in the cytosol. 5-Nucleotidase (dCMP) (EC 3.1.3.5, 3.1.3.89), encoded by ABNIH22_RS32315.
- CMP + H2O => Cytidine + phosphate in the cytosol. 5-Nucleotidase (CMP) (EC 3.1.3.5, 3.1.3.91), encoded by ABNIH22_RS32315.
- cytosine + alpha-D-Ribose 1-phosphate <=> Cytidine + phosphate in the cytosol. pyrimidine nucleoside phosphorylase cytosine (EC 2.4.2.2), no gene assigned.
- dTMP + H2O => phosphate + Thymidine in the cytosol. 5-Nucleotidase (dTMP) (EC 3.1.3.35, 3.1.3.5, 3.1.3.89), encoded by ABNIH22_RS32315.
- H2O + P1,P4-Bis(5-uridyl) tetraphosphate; UppppU <=> 2 H+ + UMP + UTP in the cytosol. P1,P4-Bis(5-nucleosyl)-tetraphosphate nucleotidohydrolase (EC 3.6.1.17), encoded by ABNIH22_RS33875.
- H2O + UMP => phosphate + Uridine in the cytosol. 5-Nucleotidase (UMP) (EC 3.1.3.5), encoded by ABNIH22_RS32315.